KBase model GCF_000225325.1, a genome-scale metabolic model of Fructilactobacillus sanfranciscensis TMW 1.1304: subsystems with one or two reactions
The model file names no subsystems; reactions are grouped by the subsystem or pathway that their identifiers have in BiGG, VMH, KEGG or MetaCyc, so a group may be only a fragment of its pathway.

(aminomethyl)phosphonate degradation
1. diphosphate phosphohydrolase (rxn00001_c0), EC 3.6.1.1
   H2O + PPi -> 2 Phosphate + H+  (cytosol)
   Genes: LSA_RS03605

Vitamin B6 metabolism
1. D-erythrose 4-phosphate:NAD+ oxidoreductase (rxn01331_c0), EC 1.2.1.72
   H2O + NAD + D-Erythrose4-phosphate -> NADH + 2 H+ + 4-Phosphoerythronate  (cytosol)
   Genes: LSA_RS02610
2. Pyridoxal 5-phosphate synthase (rxn05144_c0)
   L-Glutamine + Glyceraldehyde3-phosphate + D-Ribulose5-phosphate -> 3 H2O + Phosphate + Pyridoxal phosphate + L-Glutamate + H+  (cytosol)

Taurine and hypotaurine metabolism
1. ATP:acetate phosphotransferase (rxn00225_c0), EC 2.7.2.1, 2.7.2.15
   ATP + Acetate <-> ADP + Acetylphosphate  (cytosol)
   Genes: LSA_RS04350
2. acetyl-CoA:phosphate acetyltransferase (rxn00173_c0), EC 2.3.1.8
   Phosphate + Acetyl-CoA <-> CoA + Acetylphosphate  (cytosol)
   Genes: LSA_RS02660

spermine and spermidine degradation I
1. Spermidine acetyltransferase (rxn09264_c0), EC 2.3.1.57
   Acetyl-CoA + Spermidine -> CoA + H+ + N1-Acetylspermidine  (cytosol)
   Genes: LSA_RS01160

Transport, Vacuolar
1. H2Ot5 (rxn05319_c0)
   H2O [cytosol] -> H2O [extracellular space]
2. GLUt2 (rxn05297_c0)
   L-Glutamate [extracellular space] + H+ [extracellular space] <-> L-Glutamate [cytosol] + H+ [cytosol]
   Genes: LSA_RS00185

Purine and Pyrimidine Biosynthesis
1. dihydroorotic acid (menaquinone-8) (rxn08336_c0), EC 1.3.3.1
   S-Dihydroorotate + Menaquinone 8 -> Orotate + Menaquinol 8  (cytosol)
   Genes: LSA_RS02885

Fatty Acid Degradation
1. Acetyl-CoA:acetyl-CoA C-acetyltransferase (rxn00178_c0), EC 2.3.1.9
   2 Acetyl-CoA <-> CoA + Acetoacetyl-CoA  (cytosol)
   Genes: LSA_RS00595 or LSA_RS00595
2. Fatty acid oxidation (double bond on odd num. carbon), peroxisomal (rxn09467_c0)
   8 NADH + 9 Acetyl-CoA + 7 H2O2 + 9 H+ -> 8 H2O + 8 NAD + 7 O2 + 8 CoA + Octadecenoyl-CoA  (cytosol)

Teichoic acid biosynthesis
1. trans-hexaprenyltranstransferase (rxn03891_c0), EC 2.5.1.-, 2.5.1.30
   Isopentenyldiphosphate + all-trans-Hexaprenyl diphosphate -> PPi + H+ + all-trans-Heptaprenyl diphosphate  (cytosol)
   Genes: LSA_RS03445

superpathway of phospholipid biosynthesis I (bacteria)
1. acyl-CoA:sn-glycerol-3-phosphate 1-O-acyltransferase (rxn10204_c0), EC 2.3.1.15
   Glycerol-3-phosphate + strcoa -> CoA + 1-octadecanoyl-sn-glycerol 3-phosphate  (cytosol)
   Genes: LSA_RS03330 and LSA_RS03620

Peptidoglycan Metabolism
1. Undecaprenyl-diphospho-N-acetylmuramoyl-(N-acetylglucosamine)- (rxn03406_c0), EC 6.3.1.2
   ATP + NH3 + Undecaprenyl-diphospho-N-acetylmuramoyl-(N-acetylglucosamine)-L-alanyl-D-glutamyl-L-lysyl-D-alanyl-D-alanine -> ADP + Phosphate + H+ + Undecaprenyl-diphospho-N-acetylmuramoyl-(N-acetylglucosamine)-L-alanyl-D-glutaminyl-L-lysyl-D-alanyl-D-alanine  (cytosol)
   Genes: LSA_RS02155

Synthesis and degradation of ketone bodies
1. acetyl-CoA:acetoacetyl-CoA C-acetyltransferase (thioester-hydrolysing, carboxymethyl-forming) (rxn01454_c0), EC 2.3.3.10, 4.1.3.5
   H2O + Acetyl-CoA + Acetoacetyl-CoA -> CoA + H+ + HMG-CoA  (cytosol)
   Genes: LSA_RS04185
2. succinyl-CoA:acetoacetate CoA-transferase (rxn00290_c0), EC 2.8.3.5
   Succinate + Acetoacetyl-CoA -> Succinyl-CoA + Acetoacetate  (cytosol)

Pentose and glucuronate interconversions
1. UTP:alpha-D-glucose-1-phosphate uridylyltransferase (rxn00213_c0), EC 2.7.7.9
   UTP + Glucose-1-phosphate <-> PPi + UDP-glucose  (cytosol)
   Genes: LSA_RS06410 and LSA_RS02550
2. L-Arabitol:NADP+ 1-oxidoreductase (rxn01291_c0), EC 1.1.1.21
   NADP + L-Lyxitol <-> NADPH + H+ + L-Arabinose  (cytosol)
   Genes: LSA_RS06120

Butanoate metabolism
1. (R,R)-Butane-2,3-diol:NAD+ oxidoreductase (rxn02112_c0), EC 1.1.1.4
   NAD + BDOH <-> NADH + H+ + ACTN  (cytosol)
   Genes: LSA_RS00700
2. Acetoin:NAD+ oxidoreductase (rxn01685_c0), EC 1.1.1.-, 1.1.1.304, 1.1.1.5
   NAD + ACTN <-> NADH + H+ + DTYL  (cytosol)
   Genes: LSA_RS00700

Lysine degradation
1. 6-Amino-2-oxohexanoate cyclation (rxn02916_c0)
   2-Oxo-6-aminocaproate -> H2O + H+ + delta1-Piperideine-2-carboxylate  (cytosol)

rubber biosynthesis
1. Farnesyl diphosphate:Isopentenyl diphosphate farnesyl cistransferase (rxn03843_c0), EC 2.5.1.-
   Isopentenyldiphosphate + Farnesyldiphosphate -> PPi + H+ + trans,trans,cis-Geranylgeranyl diphosphate  (cytosol)
   Genes: LSA_RS04040

Glutathione metabolism
1. L-cysteinylglycine dipeptidase (rxn00650_c0), EC 3.4.11.1, 3.4.11.2, 3.4.11.23
   H2O + Cys-Gly <-> Glycine + L-Cysteine  (cytosol)
   Genes: LSA_RS01380
2. glutathione gamma-glutamylaminopeptidase (rxn00350_c0), EC 2.3.2.2, 3.4.19.13
   L-Glutamate + Cys-Gly -> H2O + GSH  (cytosol)

heterolactic fermentation
1. rxn11040 (rxn11040_c0), EC 1.1.1.343, 1.1.1.44
   NAD + 6-Phospho-D-gluconate <-> NADH + CO2 + D-Ribulose5-phosphate  (cytosol)
   Genes: LSA_RS00345

ATP biosynthesis
1. F(1)-ATPase (rxn10042_c0), EC 3.6.3.14, 7.1.2.2
   ADP [cytosol] + Phosphate [cytosol] + 4 H+ [extracellular space] <-> H2O [cytosol] + ATP [cytosol] + 3 H+ [cytosol]
   Genes: LSA_RS04665 and LSA_RS04655 and LSA_RS04645 and LSA_RS04660 and LSA_RS04650

Carbon fixation in photosynthetic organisms
1. D-fructose-6-phosphate D-erythrose-4-phosphate-lyase (adding phosphate; acetyl-phosphate-forming) (rxn00548_c0), EC 4.1.2.22
   Phosphate + D-fructose-6-phosphate -> H2O + Acetylphosphate + D-Erythrose4-phosphate  (cytosol)
   Genes: LSA_RS01130

D-Alanine metabolism
1. alanine racemase (rxn00283_c0), EC 5.1.1.1
   L-Alanine <-> D-Alanine  (cytosol)
   Genes: LSA_RS02045
2. D-AlanineD-Alanine ligase (ADP-forming) (rxn00851_c0), EC 6.3.2.4
   ATP + 2 D-Alanine -> ADP + Phosphate + H+ + Ala-Ala  (cytosol)

Fructose and mannose metabolism
1. D-Glucitol:NAD+ 2-oxidoreductase (rxn00634_c0), EC 1.1.1.124, 1.1.1.138, 1.1.1.14
   NAD + Sorbitol <-> NADH + H+ + D-Fructose  (cytosol)
   Genes: LSA_RS01355

Citrate cycle (TCA cycle)
1. (S)-malate hydro-lyase (fumarate-forming) (rxn00799_c0), EC 4.2.1.2
   L-Malate <-> H2O + Fumarate  (cytosol)
   Genes: LSA_RS06075
2. Isocitrate:NAD+ oxidoreductase (decarboxylating) (rxn00505_c0), EC 1.1.1.286, 1.1.1.41
   NAD + Isocitrate -> NADH + CO2 + 2-Oxoglutarate  (cytosol)

superpathway of methylglyoxal degradation
1. D-lactate dehydrogenase (rxn08783_c0), EC 1.1.-.-, 1.1.2.4, 1.1.5.-
   D-Lactate + Ubiquinone-8 -> Pyruvate + Ubiquinol-8  (cytosol)
   Genes: LSA_RS00435 and LSA_RS05540 and LSA_RS06295

aerobic respiration I (cytochrome c)
1. dihydronicotinamide adenine dinucleotide-coenzyme Q reductase (rxn08975_c0), EC 1.6.5.2, 1.6.5.3, 1.6.5.9
   NADH + H+ + Ubiquinone-8 -> NAD + Ubiquinol-8  (cytosol)
   Genes: LSA_RS03470

ophiobolin F biosynthesis
1. geranylgeranyl-diphosphate:isopentenyl-diphosphate transtransferase (rxn05287_c0), EC 2.5.1.81
   Isopentenyldiphosphate + Geranylgeranyl diphosphate -> PPi + H+ + pendp  (cytosol)
   Genes: LSA_RS03445

Quinone Biosynthesis
1. PPTT (rxn03892_c0), EC 2.5.1.-, 2.5.1.33
   Isopentenyldiphosphate + pendp -> PPi + H+ + all-trans-Hexaprenyl diphosphate  (cytosol)
   Genes: LSA_RS03445

Glycerolipid metabolism
1. ATP:glycerol 3-phosphotransferase (rxn00615_c0), EC 2.7.1.30
   ATP + Glycerol <-> ADP + H+ + Glycerol-3-phosphate  (cytosol)
   Genes: LSA_RS01310 and LSA_RS03400
2. Glycerol:NAD+ oxidoreductase (rxn00763_c0), EC 1.1.1.-, 1.1.1.1, 1.1.1.21
   NAD + Glycerol <-> NADH + H+ + D-Glyceraldehyde  (cytosol)
   Genes: LSA_RS06145 and LSA_RS01035

L-methionine salvage from L-homocysteine
1. S-methylmethionine homocysteine transmethylase (rxn08703_c0), EC 2.1.1.10
   Homocysteine + S-Methyl-L-methionine <-> 2 L-Methionine + H+  (cytosol)
   Genes: LSA_RS02315

Streptomycin biosynthesis
1. ATP:D-glucose 6-phosphotransferase (rxn00216_c0), EC 2.7.1.1, 2.7.1.2
   ATP + D-Glucose <-> ADP + H+ + D-glucose-6-phosphate  (cytosol)
   Genes: LSA_RS03180

Nucleotide Metabolism
1. adenylate kinase (Inorganic triphosphate) (rxn10052_c0)
   AMP + Triphosphate <-> ADP + PPi  (cytosol)
   Genes: LSA_RS05605

superpathway of histidine, purine, and pyrimidine biosynthesis
1. (S)-dihydroorotate:quinone oxidoreductase (rxn08335_c0), EC 1.3.3.1, 1.3.5.2
   S-Dihydroorotate + Ubiquinone-8 -> Orotate + Ubiquinol-8  (cytosol)
   Genes: LSA_RS02885

Transport, Outer Membrane Porin
1. Potassium uptake (rxn05206_c0), EC 1.A.1.-.-
   K+ [extracellular space] <-> K+ [cytosol]
   Genes: LSA_RS04405

pentose phosphate pathway (oxidative branch) I
1. D-glucose-6-phosphate:NADP+ 1-oxidoreductase (rxn00604_c0), EC 1.1.1.363, 1.1.1.49
   NADP + D-glucose-6-phosphate <-> NADPH + H+ + 6-phospho-D-glucono-1-5-lactone  (cytosol)
   Genes: LSA_RS00350

superpathway of branched chain amino acid biosynthesis
1. ketol-acid reductoisomerase (2-Acetolactate) (rxn08764_c0), EC 1.1.1.86
   NADPH + H+ + 2-Aceto-2-hydroxybutanoate -> NADP + 2,3-Dihydroxy-3-methylvalerate  (cytosol)

Membrane Metabolism
1. salicylate synthase (rxn04455_c0)
   Pyruvate + SALC -> Chorismate  (cytosol)

Toluene degradation
1. 4-Hydroxybenzaldehyde:NADP+ oxidoreductase (rxn00958_c0), EC 1.2.1.7
   H2O + NADP + p-Hydroxybenzaldehyde -> NADPH + 2 H+ + 4-Hydroxybenzoate  (cytosol)

Citric Acid Cycle
1. fumarate reductase (rxn08528_c0), EC 1.3.99.1
   Fumarate + 2-Demethylmenaquinol 8 -> Succinate + 2-Demethylmenaquinone 8  (cytosol)

Valine, leucine, and isoleucine metabolism
1. acyl-CoA dehydrogenase (isovaleryl-CoA) (rxn13659_c0), EC 1.3.99.10
   NADH + H+ + Dimethylacryloyl-CoA -> NAD + Isovaleryl-CoA  (cytosol)

Threonine and Lysine Metabolism
1. diaminopimelate dehydrogenase (rxn10484_c0)
   NADPH + NH3 + 2 H+ + tetrahydrodipicolinate -> NADP + meso-2,6-Diaminopimelate  (cytosol)

Nucleotides and nucleic acids
1. uricase (rxn09370_c0), EC 1.7.3.3
   CO2 + H2O2 + H+ + Allantoin -> 2 H2O + O2 + Urate  (cytosol)

enterobacterial common antigen biosynthesis
1. UDP-N-acetyl-D-glucosamine:undecaprenyl-phosphate N-acetyl-D-glucosamine phosphotransferase (rxn08040_c0), EC 2.7.8.33
   UDP-N-acetylglucosamine + Undecaprenylphosphate -> UMP + Undecaprenyl diphospho N-acetyl-glucosamine  (cytosol)

Styrene degradation
1. rxn03750 (rxn03750_c0), EC 1.14.13.-
   H2O + NAD + Homogentisate -> NADH + O2 + H+ + 2-Hydroxyphenylacetate  (cytosol)

L-proline biosynthesis II (from arginine)
1. L-Citrulline N5-carbamoyldihydrolase (rxn00465_c0), EC 3.5.1.20
   CO2 + NH3 + Ornithine -> H2O + 2 H+ + Citrulline  (cytosol)

Nitrogen metabolism
1. nitrous-oxide:NAD+ oxidoreductase (rxn01806_c0), EC 1.7.1.14
   H2O + NAD + Nitrous oxide -> NADH + H+ + 2 NO  (cytosol)
2. reduced ferredoxin:dinitrogen oxidoreductase (ATP-hydrolysing) (rxn06874_c0), EC 1.18.6.1
   16 ADP + 16 Phosphate + 2 NH3 + 6 H+ + 8 Oxidizedferredoxin + H2 -> 16 H2O + 16 ATP + N2 + 8 Reducedferredoxin  (cytosol)

L-leucine degradation I
1. 4-methyl-2-oxopentanoate:NAD+ oxidoreductase (CoA-mehtylpropanoylating) (rxn01207_c0), EC 1.2.1.25
   NADH + CO2 + Isovaleryl-CoA -> NAD + CoA + 4MOP  (cytosol)

Fatty Acid Metabolism
1. stearoyl-CoA desaturase (n-C18:0CoA -> n-C18:1CoA) (rxn09458_c0)
   2 H2O + NADP + Octadecenoyl-CoA -> NADPH + O2 + 2 H+ + strcoa  (cytosol)

Sulfur metabolism
1. L-homocysteine hydrogen-sulfide-lyase (deaminating; 2-oxobutanoate-forming) (rxn00949_c0), EC 4.4.1.2
   NH3 + H+ + 2-Oxobutyrate + H2S -> H2O + Homocysteine  (cytosol)

poly(ribitol phosphate) wall teichoic acid biosynthesis I (B. subtilis)
1. UDP-N-acetyl-D-mannosamine:N-acetyl-beta-D-glucosaminyldiphosphoundecaprenol beta-1,4-N-acetylmannosaminyltransferase (rxn03852_c0), EC 2.4.1.187
   UDP-N-acetyl-D-mannosamine + Undecaprenyl diphospho N-acetyl-glucosamine -> UDP + N-Acetyl-beta-D-mannosaminyl-1,4-N-acetyl-D- glucosaminyldiphosphoundecaprenol  (cytosol)

Proline Metabolism
1. D1-pyrroline-5-carboxylate dehydrogenase, mitochondrial (rxn09487_c0)
   NADPH + L-Glutamate + 2 H+ -> H2O + NADP + L-Glutamate5-semialdehyde  (cytosol)

L-lysine biosynthesis I
1. L-Aspartate-4-semialdehyde hydro-lyase (adding pyruvate and cyclizing) (rxn01644_c0), EC 4.2.1.52
   Pyruvate + L-Aspartate4-semialdehyde -> 2 H2O + H+ + Dihydrodipicolinate  (cytosol)

Biosynthesis of siderophore group nonribosomal peptides
1. isochorismate pyruvate-lyase (salicylate-forming) (rxn04454_c0), EC 4.2.99.21
   Pyruvate + SALC -> Isochorismate  (cytosol)

UTP and CTP dephosphorylation II
1. ATP diphosphohydrolase (phosphate-forming) (rxn13414_c0), EC 3.6.1.5
   2 Phosphate + 3 H+ + UMP -> 2 H2O + UTP  (cytosol)

beta-Alanine metabolism
1. L-aspartate 1-carboxy-lyase (beta-alanine-forming) (rxn00346_c0), EC 4.1.1.11, 4.1.1.15
   L-Aspartate + H+ -> CO2 + beta-Alanine  (cytosol)
2. (R)-Pantoate:beta-alanine ligase (AMP-forming) (rxn01791_c0), EC 6.3.2.1
   ATP + beta-Alanine + Pantoate -> PPi + AMP + 2 H+ + PAN  (cytosol)

Naphthalene degradation
1. salicylate,NADPH:oxygen oxidoreductase (5-hydroxylating) (rxn07524_c0), EC 1.14.13.-
   H2O + NADP + Gentisate -> NADPH + O2 + H+ + SALC  (cytosol)

Central Metabolism
1. 2-oxoglutarate synthase (rev) (rxn05939_c0), EC 1.2.7.3
   CO2 + H+ + Succinyl-CoA + Reducedferredoxin -> CoA + 2-Oxoglutarate + Oxidizedferredoxin  (cytosol)

Aminobenzoate degradation
1. Anthranilate,NADPH:oxygen oxidoreductase (1,2-hydroxylating, deaminating, decarboxylating) (rxn00595_c0), EC 1.14.12.1
   NADP + CO2 + NH3 + Catechol -> NADPH + O2 + 3 H+ + Anthranilate  (cytosol)